agita_genomic (mishakula-group/Dechloromonas_agitata_GSM): preQ0 biosynthesis
Organism: an organism or community that the file does not name
5 reactions and 2 genes.

1. GTP 7,8-8,9-dihydrolase, EC 3.5.4.16
   H2O-c0 + GTP-c0 → 2 H+-c0 + Formate-c0 + 7,8-Dihydroneopterin 3'-triphosphate-c0  (cytosol)
   Genes: NZ_KI912532_1_3434275_3435048 or NZ_KI912532_1_389868_389116
   KEGG R00424; MetaNetX MNXR100453

2. formamidopyrimidine nucleoside triphosphate amidohydrolase, EC 3.5.4.16
   H2O-c0 + Formamidopyrimidine nucleoside triphosphate-c0 ⇌ H+-c0 + Formate-c0 + 2,5-Diaminopyrimidine nucleoside triphosphate-c0  (cytosol)
   Genes: NZ_KI912532_1_3434275_3435048 or NZ_KI912532_1_389868_389116
   MetaNetX MNXR105382

3. 2,5-Diaminopyrimidine nucleoside triphosphate mutase, EC 3.5.4.16
   2,5-Diaminopyrimidine nucleoside triphosphate-c0 ⇌ 2,5-Diamino-6-(5'-triphosphoryl-3',4'-trihydroxy-2'-oxopentyl)- amino-4-oxopyrimidine-c0  (cytosol)
   Genes: NZ_KI912532_1_3434275_3435048 or NZ_KI912532_1_389868_389116
   KEGG R05048; MetaNetX MNXR105383

4. 2-Amino-4-hydroxy-6-(erythro-1,2,3-trihydroxypropyl) dihydropteridine triphosphate hydrolase, EC 3.5.4.16
   2,5-Diamino-6-(5'-triphosphoryl-3',4'-trihydroxy-2'-oxopentyl)- amino-4-oxopyrimidine-c0 → H2O-c0 + 7,8-Dihydroneopterin 3'-triphosphate-c0  (cytosol)
   Genes: NZ_KI912532_1_3434275_3435048 or NZ_KI912532_1_389868_389116
   KEGG R04639; MetaNetX MNXR105370

5. GTP 8,9-hydrolase, EC 3.5.4.16
   H2O-c0 + GTP-c0 → H+-c0 + Formamidopyrimidine nucleoside triphosphate-c0  (cytosol)
   Genes: NZ_KI912532_1_3434275_3435048 or NZ_KI912532_1_389868_389116
   MetaNetX MNXR105308

Genes: NZ_KI912532_1_3434275_3435048, NZ_KI912532_1_389868_389116